Path2Models BMID000000140554: Terpenoid backbone biosynthesis
Organism: Vibrio fischeri (strain MJ11)
17 reactions and 12 genes.
The model assigns no subsystems; reactions are grouped by the KEGG pathway of their KEGG reaction, so a group may be only a fragment of its pathway. Arrows are two-way because the pipeline did not curate directions.

reaction | equation | compartment | EC | gene rule | PMID
MNXR1819_i: 1-Deoxy-D-xylulose-5-phosphate pyruvate-lyase (carboxylating) | H(+) + pyruvate + D-glyceraldehyde 3-phosphate ⇌ CO(2) + 1-deoxy-D-xylulose 5-phosphate(2-) | intracellular | 2.2.1.7 | VFMJ11_0731 | -
MNXR1818_i: 1-Deoxy-D-xylulose-5-phosphate isomeroreductase | H(+) + NADPH + 1-deoxy-D-xylulose 5-phosphate(2-) ⇌ 2-C-methyl-D-erythritol 4-phosphate(2-) + NADP(+) | intracellular | 1.1.1.267 | VFMJ11_2090 | -
MNXR3483_i: CTP: 2-C-Methyl-D-erythritol 4-phosphate cytidylyltransferase | H(+) + diphosphate(3-) + 4-CDP-2-C-methyl-D-erythritol(2-) ⇌ H(+) + 2-C-methyl-D-erythritol 4-phosphate(2-) + CTP(3-) | intracellular | 2.7.7.60 | VFMJ11_2179 | -
MNXR2981_i: (R)-Mevalonate:NADP+ oxidoreductase (CoA acylating) | 2 H(+) + (3S)-3-hydroxy-3-methylglutaryl-CoA(5-) + 2 NADPH ⇌ CoA + (R)-mevalonate + 2 NADP(+) | intracellular | 1.1.1.34 | VFMJ11_A0972 | -
MNXR14942_i: (R)-Mevalonate:NAD+ oxidoreductase (CoA-acetylating) | 2 H(+) + 2 NADH(2-) + (3S)-3-hydroxy-3-methylglutaryl-CoA(5-) ⇌ CoA + (R)-mevalonate + 2 NAD(+) | intracellular | 1.1.1.88 | VFMJ11_A0972 | -
MNXR55241_i: R08210 | Dimethylallyl diphosphate + H2O + NAD(+) ⇌ H(+) + NADH(2-) + 1-hydroxy-2-methyl-2-(E)-butenyl 4-diphosphate | intracellular | 1.17.1.2 | VFMJ11_0469 | -
MNXR57061_i: (E)-4-hydroxy-3-methylbut-2-en-1-yl-diphosphate:oxidized ferredoxin oxidoreductase (hydrating) | H(+) + 2-C-methyl-D-erythritol 2,4-cyclic diphosphate(2-) + 2 reduced ferredoxin ⇌ 2 oxidized ferredoxin + H2O + 1-hydroxy-2-methyl-2-(E)-butenyl 4-diphosphate | intracellular | 1.17.7.1 | VFMJ11_0643 | -
MNXR57608_i: dimethyallyl diphosphate:NADP+ oxidoreductase | Dimethylallyl diphosphate + H2O + NADP(+) ⇌ H(+) + NADPH + 1-hydroxy-2-methyl-2-(E)-butenyl 4-diphosphate | intracellular | 1.17.1.2 | VFMJ11_0469 | -
MNXR57060_i: isopentenyl-diphosphate:NAD(P)+ oxidoreductase | H2O + NADP(+) + Isopentenyl diphosphate ⇌ H(+) + NADPH + 1-hydroxy-2-methyl-2-(E)-butenyl 4-diphosphate | intracellular | 1.17.1.2 | VFMJ11_0469 | -
MNXR55660_i: isopentenyl-diphosphate:NAD+ oxidoreductase | H2O + NAD(+) + Isopentenyl diphosphate ⇌ H(+) + NADH(2-) + 1-hydroxy-2-methyl-2-(E)-butenyl 4-diphosphate | intracellular | 1.17.1.2 | VFMJ11_0469 | -
MNXR1102_i: ATP:4-(Cytidine 5'-diphospho)-2-C-methyl-D-erythritol 2-phosphotransferase | H(+) + 4-CDP-2-C-methyl-D-erythritol 2-phosphate + ADP ⇌ 4-CDP-2-C-methyl-D-erythritol(2-) + ATP | intracellular | 2.7.1.148 | VFMJ11_0801 | -
MNXR3474_i: 2-Phospho-4-(cytidine 5'-diphospho)-2-C-methyl-D-erythritol CMP-lyase (cyclizing) | 4-CDP-2-C-methyl-D-erythritol 2-phosphate ⇌ 2-C-methyl-D-erythritol 2,4-cyclic diphosphate(2-) + CMP | intracellular | 4.6.1.12 | VFMJ11_2178 | -
MNXR55657_i: Isopentenyl-diphosphate delta3-delta2-isomerase | Dimethylallyl diphosphate ⇌ Isopentenyl diphosphate | intracellular | 5.3.3.2 | VFMJ11_0393 | -
MNXR55238_i: GPPSYN-RXN | Dimethylallyl diphosphate + Isopentenyl diphosphate ⇌ Geranyl diphosphate + diphosphate(3-) | intracellular | 2.5.1.1, 2.5.1.10, 2.5.1.29 | VFMJ11_0732 | -
MNXR55607_i: Geranyl-diphosphate:isopentenyl-diphosphate geranyltrans-transferase | Geranyl diphosphate + Isopentenyl diphosphate ⇌ diphosphate(3-) + Farnesyl diphosphate | intracellular | 2.5.1.1, 2.5.1.10, 2.5.1.29 | VFMJ11_0732 | -
MNXR55990_i: (2E,6E)-farnesyl-diphosphate:isopentenyl-diphosphate cistransferase (adding 8 isopentenyl units) | Farnesyl diphosphate + 8 Isopentenyl diphosphate ⇌ 8 diphosphate(3-) + Undecaprenyl diphosphate | intracellular | 2.5.1.31 | VFMJ11_2092 | -
MNXR55805_i: (2E,6E)-farnesyl-diphosphate:isopentenyl-diphosphate farnesyltranstransferase (adding 5 isopentenyl units) | Farnesyl diphosphate + 5 Isopentenyl diphosphate ⇌ 5 diphosphate(3-) + all-trans-Octaprenyl diphosphate | intracellular | 2.5.1.90 | VFMJ11_0265 | -

Genes: VFMJ11_0731, VFMJ11_2090, VFMJ11_2179, VFMJ11_0801, VFMJ11_2178, VFMJ11_0643, VFMJ11_A0972, VFMJ11_0469, VFMJ11_0393, VFMJ11_0732, VFMJ11_2092, VFMJ11_0265